AGORA2 Hafnia alvei ATCC 51873: CoA synthesis
Organism: Hafnia alvei ATCC 51873
13 reactions and 11 genes.
Reactions are grouped by the subsystem they have in other AGORA2 strains.

1. ATP:Pantothenate 4-Phosphotransferase, EC 2.7.1.33
   ATP + pantetheine <=> ADP + H+ + Pantetheine 4-phosphate  (cytoplasm)
   Genes: 1002364.3.2155_7.peg

2. Phosphopantetheine Adenylyltransferase (Ec 2.7.7.3)
   ATP + H+ + Pantetheine 4-phosphate => Dephospho-CoA + Diphosphate  (cytoplasm)
   Genes: 1002364.3.2886_15.peg

3. Dephospho Coenzyme A Kinase, EC 2.7.1.24
   ATP + Dephospho-CoA => ADP + CoA + H+  (cytoplasm)
   Genes: 1002364.3.3076_12.peg

4. 2 dehydropantoate formaldehyde lyase 3 methyl 2 oxobutanoate forming
   2-Dehydropantoate <=> 3-methyl-2-oxobutanoate + formaldehyde  (cytoplasm)
   Genes: g.23113.CDS.185

5. 3-methyl-2-oxobutanoate hydroxymethyltransferase, EC 2.1.2.11
   3-methyl-2-oxobutanoate + H2O + 5,10-Methylenetetrahydrofolate => 2-Dehydropantoate + 5,6,7,8-Tetrahydrofolate  (cytoplasm)
   Genes: 1002364.3.3047.peg

6. 2-dehydropantoate 2-reductase, EC 1.1.1.169
   2-Dehydropantoate + H+ + NADPH => NADP+ + (R)-Pantoate  (cytoplasm)
   Genes: 1002364.3.4100.peg

7. pantothenate synthase, EC 6.3.2.1
   beta-alanine + ATP + (R)-Pantoate => AMP + H+ + (R)-Pantothenate + Diphosphate  (cytoplasm)
   Genes: 1002364.3.3048.peg

8. Pantothenate Kinase, EC 2.7.1.33
   ATP + (R)-Pantothenate => D-4-Phosphopantothenate + ADP + H+  (cytoplasm)
   Genes: 1002364.3.2155_7.peg

9. Phosphopantothenate-Cysteine Ligase, EC 6.3.2.-, 6.3.2.5
   D-4-Phosphopantothenate + ATP + L-cysteine => N-((R)-4-Phosphopantothenoyl)-L-cysteine + AMP + H+ + Diphosphate  (cytoplasm)
   Genes: 1002364.3.peg.2881

10. Phosphopantothenoylcysteine Decarboxylase, EC 4.1.1.36
   N-((R)-4-Phosphopantothenoyl)-L-cysteine + H+ => CO2 + Pantetheine 4-phosphate  (cytoplasm)
   Genes: 1002364.3.2881.peg

11. (R)-4-Phosphopantothenate:L-Cysteine Ligase Ec:6.3.2.5
   D-4-Phosphopantothenate + CTP + L-cysteine => N-((R)-4-Phosphopantothenoyl)-L-cysteine + CMP + H+ + Diphosphate  (cytoplasm)
   Genes: 1002364.3.2881.peg

12. acyl-carrier protein synthase, EC 2.7.8.7
   apoprotein + CoA => acyl carrier protein + H+ + adenosine 3,5-bismonophosphate(4-)  (cytoplasm)
   Genes: g.23113.CDS.1363

13. [acyl-carrier-protein] phosphodiesterase, EC 3.1.4.14
   acyl carrier protein + H2O => apoprotein + H+ + Pantetheine 4-phosphate  (cytoplasm)
   Genes: g.23113.CDS.3124